Fatty Acid Metabolism in an organism or community that the file does not name
Subsystem of Skeletal Muscle ['T1(81414)'] (ACabbia/tissueModels-distance), a genome-scale metabolic model of an organism or community that the file does not name. It holds 18 reactions and 9 genes.
The model file names no subsystems; reactions are grouped by the subsystem or pathway that their identifiers have in BiGG, VMH, KEGG or MetaCyc, so a group may be only a fragment of its pathway.

reaction | equation | compartment | EC | gene rule | PMID
ACOAO7p: acyl-CoA oxidase (hexadecanoyl-CoA), peroxisomal | dioxygen + palmitoyl-CoA(4-) → hydrogen peroxide + (E)-hexadec-2-enoyl-CoA(4-) | peroxisome | - | HGNC:119 | -
ALDD21: aldehyde dehydrogenase (pristanal, NAD) | H2O + NAD(1-) + Pristanal c → 2 H+ + NADH(2-) + pristanic acid | cytoplasm | - | HGNC:403 | -
CSNAT2x: carnitine dimethyl nonanoyl transferase, revsible, peroxisomal | (R)-carnitine + 4,8 dimethylnonanoyl-CoA ⇌ coenzyme A(4-) + O-(4,8-dimethylnonanoyl)carnitine | peroxisome | - | HGNC:2342 or HGNC:2366 | -
ACACT4p: acetyl-CoA C-acetyltransferase (octanoyl-CoA), peroxisomal | 3-oxodecanoyl-CoA + coenzyme A(4-) → acetyl-CoA(4-) + octanoyl-CoA(4-) | peroxisome | 2.3.1.16, 2.3.1.9 | HGNC:82 | -
CSNATp: carnitine O-acetyltransferase, reverse direction, peroxisomal | acetyl-CoA(4-) + (R)-carnitine ⇌ O-acetyl-L-carnitine + coenzyme A(4-) | peroxisome | 2.3.1.7 | HGNC:2342 | -
ACACT5p: acetyl-CoA C-acyltransferase (decanoyl-CoA), peroxisomal | 3-oxolauroyl-CoA + coenzyme A(4-) → acetyl-CoA(4-) + decanoyl-CoA(4-) | peroxisome | 2.3.1.9 | HGNC:82 | -
ACACT6p: acetyl-CoA C-acetyltransferase (dodecanoyl), peroxisomal | 3-oxotetradecanoyl-CoA + coenzyme A(4-) → acetyl-CoA(4-) + lauroyl-CoA(4-) | peroxisome | 2.3.1.16, 2.3.1.9 | HGNC:82 | -
ACACT7p: acetyl-CoA acyltransferase (tetradecanoyl-CoA), peroxisomal | 3-oxopalmitoyl-CoA(4-) + coenzyme A(4-) → acetyl-CoA(4-) + myristoyl-CoA(4-) | peroxisome | 2.3.1.155, 2.3.1.16, 2.3.1.9 | HGNC:82 | -
CSNATer: carnitine O-acetyltransferase, endolasmic reticulum | acetyl-CoA(4-) + (R)-carnitine ⇌ O-acetyl-L-carnitine + coenzyme A(4-) | endoplasmic reticulum | 2.3.1.7 | HGNC:2342 | -
CSNATm: carnitine O-aceyltransferase, mitochondrial | O-acetyl-L-carnitine + coenzyme A(4-) ⇌ acetyl-CoA(4-) + (R)-carnitine | mitochondrion | 2.3.1.7 | HGNC:2342 | -
DCIm: dodecenoyl-Coenzyme A delta isomerase | trans-dodec-2-enoyl-CoA(4-) ⇌ cis-dodec-3-enoyl-CoA(4-) | mitochondrion | - | HGNC:14601 or HGNC:2703 | -
FCOAH: formyl coa hydrolase | formyl-CoA(4-) + H2O → coenzyme A(4-) + formate + H+ | cytoplasm | 3.1.2.10 | - | -
FACOAL60i: fatty-acid--CoA ligase (hexanoate, n-C6:0) | ATP(4-) + coenzyme A(4-) + hexanoate → AMP(2-) + hexanoyl-CoA(4-) + diphosphate(3-) | cytoplasm | - | - | -
MCD: Malonyl-CoA Decarboxylase cytoplasmic | H+ + malonyl-CoA(5-) → acetyl-CoA(4-) + CO2 | cytoplasm | 4.1.1.9 | HGNC:7150 | -
MCDm: Malonyl-CoA Decarboxylase, mitochondrial | H+ + malonyl-CoA(5-) → acetyl-CoA(4-) + CO2 | mitochondrion | 4.1.1.9 | HGNC:7150 | -
MCDp: Malonyl-CoA Decarboxylase peroxisomal | H+ + malonyl-CoA(5-) → acetyl-CoA(4-) + CO2 | peroxisome | 4.1.1.9 | HGNC:7150 | -
PTE3x: peroxisomal acyl-CoA thioesterase | H2O + pristanoyl-CoA → coenzyme A(4-) + H+ + pristanic acid | peroxisome | - | HGNC:18431 | -
PTE4x: peroxisomal acyl-CoA thioesterase | H2O + phytanoyl-CoA(4-) → coenzyme A(4-) + H+ + phytanate | peroxisome | - | HGNC:18431 | -

Genes: HGNC:82, HGNC:119, HGNC:403, HGNC:2342, HGNC:2366, HGNC:14601, HGNC:2703, HGNC:7150, HGNC:18431